28025.0 (lanl/friendlyNets): genome-scale metabolic model of Bifidobacterium animalis
File 28025.0.xml in the GitHub repository lanl/friendlyNets.

The model has 798 reactions, 793 metabolites and 513 genes. Metabolites by compartment: cytosol 733, extracellular space 60.
The model file names no subsystems; reactions are grouped by the subsystem or pathway that their identifiers have in BiGG, VMH, KEGG or MetaCyc, so a group may be only a fragment of its pathway.

Subsystems (reactions, genes):
- Reactions with no subsystem: 179, 150
- Transport: 66, 91
- Exchange and demand reactions: 63, 0
- Purine metabolism: 50, 35
- Pyrimidine metabolism: 31, 26
- Fatty acid biosynthesis: 24, 6
- Glycine, serine and threonine metabolism: 23, 20
- Phenylalanine, tyrosine and tryptophan biosynthesis: 18, 15
- Arginine and proline metabolism: 16, 11
- Cysteine and methionine metabolism: 14, 15
- Porphyrin and chlorophyll metabolism: 14, 1
- Terpenoid backbone biosynthesis: 13, 7
- Nicotinate and nicotinamide metabolism: 12, 12
- Lysine biosynthesis: 12, 9
- Alanine, aspartate and glutamate metabolism: 12, 23
- Valine, leucine and isoleucine biosynthesis: 11, 9
- Glycolysis / Gluconeogenesis: 11, 16
- Pentose phosphate pathway: 11, 10
- Starch and sucrose metabolism: 10, 8
- Thiamine metabolism: 10, 5
- Galactose metabolism: 10, 7
- Ubiquinone and other terpenoid-quinone biosynthesis: 10, 6
- Histidine metabolism: 9, 9
- Pantothenate and CoA biosynthesis: 9, 7
- Peptidoglycan biosynthesis: 8, 7
- Pentose and glucuronate interconversions: 8, 7
- Folate biosynthesis: 7, 3
- One carbon pool by folate: 7, 5
- Amino sugar and nucleotide sugar metabolism: 7, 4
- Citrate cycle (TCA cycle): 6, 5
- Vitamin B6 metabolism: 6, 7
- Glycerophospholipid metabolism: 5, 2
- Valine, leucine and isoleucine degradation: 4, 2
- Propanoate metabolism: 4, 5
- Biotin metabolism: 4, 1
- Sulfur metabolism: 4, 1
- superpathway of chorismate metabolism: 3, 1
- Fructose and mannose metabolism: 3, 2
- Streptomycin biosynthesis: 3, 3
- Phenylalanine metabolism: 3, 8
- Carbon fixation in photosynthetic organisms: 3, 3
- Pyruvate metabolism: 3, 2
- Nitrogen metabolism: 3, 1
- D-Glutamine and D-glutamate metabolism: 3, 3
- ubiquinol-8 biosynthesis (eukaryotic): 3, 0
- glycine biosynthesis II: 3, 0
- Glycerolipid metabolism: 2, 3
- Taurine and hypotaurine metabolism: 2, 2
- Inositol phosphate metabolism: 2, 1
- Methane metabolism: 2, 2
- Riboflavin metabolism: 2, 1
- Lipoic acid metabolism: 2, 1
- Tyrosine metabolism: 2, 1
- Glyoxylate and dicarboxylate metabolism: 2, 2
- D-Alanine metabolism: 2, 2
- long-chain fatty acid activation: 2, 4
- glycine betaine biosynthesis IV (from glycine): 2, 0
- dissimilatory sulfate reduction II (to thiosulfate): 2, 0
- L-methionine biosynthesis I: 2, 0
- S-adenosyl-L-methionine cycle I: 1, 1
- (aminomethyl)phosphonate degradation: 1, 1
- sporopollenin precursors biosynthesis: 1, 1
- ketogluconate metabolism: 1, 1
- L-lysine biosynthesis I: 1, 1
- glycerol degradation I: 1, 1
- Aminoacyl-tRNA biosynthesis: 1, 1
- Glutathione metabolism: 1, 2
- heterolactic fermentation: 1, 1
- ATP biosynthesis: 1, 8
- Butanoate metabolism: 1, 4
- Biosynthesis of unsaturated fatty acids: 1, 1
- oxalate degradation II: 1, 1
- enterobacterial common antigen biosynthesis: 1, 1
- phenylmercury acetate degradation: 1, 1
- aerobic respiration I (cytochrome c): 1, 2
- Fatty acid elongation: 1, 1
- Benzoate degradation: 1, 1
- Aminobenzoate degradation: 1, 1
- superpathway of purine nucleotides de novo biosynthesis II: 1, 1
- pentose phosphate pathway (oxidative branch) I: 1, 1
- thiamine diphosphate biosynthesis I (E. coli): 1, 1
- base-degraded thiamine salvage: 1, 1
- pyruvate fermentation to acetate and lactate I: 1, 1
- methylerythritol phosphate pathway I: 1, 1
- glucosylglycerate biosynthesis I: 1, 1
- glycogen degradation I: 1, 1
- Lysine degradation: 1, 0
- Tryptophan metabolism: 1, 0
- L-lysine degradation VII: 1, 0
- poly(ribitol phosphate) wall teichoic acid biosynthesis I (B. subtilis): 1, 0
- rubber biosynthesis: 1, 0
- vancomycin resistance I: 1, 0
- L-cysteine degradation II: 1, 0

Biomass reaction biomass: 0.00719528 Siroheme + 0.00719528 Calomide + 0.00309563 glycerol teichoic acid (n=45), linked, unsubstituted + 0.0251172 Phosphatidylglycerol dioctadecanoyl + 0.00309563 Stearoyllipoteichoic acid (n=24), linked, unsubstituted + 0.00719528 Sulfate + 0.00309563 Stearoyllipoteichoic acid (n=24), linked, glucose substituted + 0.0251172 phosphatidylethanolamine dioctadecanoyl + 0.00719528 Heme + 0.00719528 Putrescine + 0.0251172 Stearoylcardiolipin (B. subtilis) + 0.00719528 Spermidine + 0.00309563 Stearoyllipoteichoic acid (n=24), linked, N-acetyl-D-glucosamine + 0.00309563 glycerol teichoic acid (n=45), linked, D-ala substituted + 0.00309563 tcam + 0.00719528 Ca2+ + 0.00719528 GSH + 0.00309563 Stearoyllipoteichoic acid (n=24), linked, D-alanine substituted + 0.00309563 glycerol teichoic acid (n=45), linked, glucose substituted + 0.00719528 2-Demethylmenaquinone 8 + 0.0116907 dGTP + 0.00719528 S-Adenosyl-L-methionine + 0.409331 Glycine + 0.176189 L-Phenylalanine + RNA transcription + Protein biosynthesis + 0.161028 L-Proline + 0.00719528 Mn2+ + 0.00719528 Tetrahydrofolate + 0.00719528 FAD + 0.0544956 L-Tryptophan + 0.0151845 TTP + 0.0424026 GTP + 0.11104 L-Tyrosine + 0.186842 L-Threonine + 0.267561 L-Alanine + 0.0261242 CTP + 0.261005 L-Glutamine + 41.2914 ATP + 0.00719528 NADP + 0.056954 L-Cysteine + 0.00719528 Fe2+ + 0.00719528 BIOT + 0.193398 L-Arginine + 0.34746 L-Leucine + 0.00719528 UDP-N-acetylglucosamine + 0.00719528 CoA + 0.00719528 ACP + 0.148326 L-Aspartate + 0.00719528 TPP + 0.00719528 Mg + 0.00309563 Bactoprenyl diphosphate + 0.00719528 NAD + DNA replication + 0.261005 L-Glutamate + 0.00309563 Peptidoglycan polymer (n subunits) + 0.0151845 dATP + 0.00719528 FMN + 0.00719528 K+ + 0.216753 L-Serine + 0.00719528 Zn2+ + 0.00719528 Menaquinone 8 + 0.307716 L-Valine + 0.148326 L-Asparagine + 41.257 H+ + 0.0819482 L-Histidine + 0.113498 L-Methionine + 0.00719528 Cl- + 0.0116907 dCTP + 0.00719528 Riboflavin + 0.270429 L-Isoleucine + 0.0282247 UTP + 0.00719528 5-Methyltetrahydrofolate + 0.00719528 fe3 + 0.323695 L-Lysine + 0.00719528 10-Formyltetrahydrofolate + 0.00719528 Ubiquinone-8 + 0.00719528 Co2+ + 0.00719528 Cu2+ + 0.00719528 Pyridoxal phosphate => 0.00719528 Cobinamide + 0.00719528 Dimethylbenzimidazole + Biomass + 41.2498 Phosphate + 0.00719528 apo-ACP + 41.257 ADP + 0.0123825 Peptidoglycan polymer (n-1 subunits) + 45.354 H2O + 0.184897 PPi